Inorganic Ion Transport and Metabolism in an organism or community that the file does not name
Subsystem of bin14.mdl (vicru93/Community-scale-metabolic-modelling-in-AD), a genome-scale metabolic model of an organism or community that the file does not name. It holds 6 reactions and 20 genes.
The model file names no subsystems; reactions are grouped by the subsystem or pathway that their identifiers have in BiGG, VMH, KEGG or MetaCyc, so a group may be only a fragment of its pathway.

reaction | equation | compartment | EC | gene rule | PMID
rxn05145_c0: phosphate-transporting ATPase | H2O [cytosol] + ATP [cytosol] + Phosphate [extracellular space] => ADP [cytosol] + 2 Phosphate [cytosol] + H+ [cytosol] | several | 3.6.3.27, 7.3.2.1 | bin14.fa_assembly.RAST.CDS.1359 and bin14.fa_assembly.RAST.CDS.1359_mRNA and bin14.fa_assembly.RAST.CDS.1357 and bin14.fa_assembly.RAST.CDS.1360_mRNA and bin14.fa_assembly.RAST.CDS.1358 and bin14.fa_assembly.RAST.CDS.1360 and bin14.fa_assembly.RAST.CDS.1358_mRNA and bin14.fa_assembly.RAST.CDS.1357_mRNA | -
rxn05528_c0: Copper-transporting ATPase | H2O [cytosol] + ATP [cytosol] + Cu2+ [cytosol] => ADP [cytosol] + Phosphate [cytosol] + Cu2+ [extracellular space] + H+ [cytosol] | several | 3.6.3.-, 3.6.3.4 | bin14.fa_assembly.RAST.CDS.2158 and bin14.fa_assembly.RAST.CDS.441 | -
rxn05209_c0: Proton sodium antiport | H+ [cytosol] + Na+ [extracellular space] <=> H+ [extracellular space] + Na+ [cytosol] | several | - | (bin14.fa_assembly.RAST.CDS.1335_mRNA and bin14.fa_assembly.RAST.CDS.1335) or (bin14.fa_assembly.RAST.CDS.56_mRNA and bin14.fa_assembly.RAST.CDS.56 and bin14.fa_assembly.RAST.CDS.231_mRNA and bin14.fa_assembly.RAST.CDS.231) or (bin14.fa_assembly.RAST.CDS.1123_mRNA and bin14.fa_assembly.RAST.CDS.1123 and bin14.fa_assembly.RAST.CDS.1122 and bin14.fa_assembly.RAST.CDS.1122_mRNA) | -
rxn08715_c0: Mercury (Hg+2) ABC transporter (periplasm) | H2O [cytosol] + ATP [cytosol] + Hg2+ [cytosol] => ADP [cytosol] + Phosphate [cytosol] + H+ [cytosol] + Hg2+ [extracellular space] | several | - | bin14.fa_assembly.RAST.CDS.2158 and bin14.fa_assembly.RAST.CDS.441 | -
rxn05468_c0: O2 transport via diffusion | O2 [extracellular space] => O2 [cytosol] | several | - | - | -
rxn08502_e0: enterobactin Fe(III) binding (spontaneous) | Enterobactin + fe3 <=> Fe-enterochlin | extracellular space | - | - | -